Transport, Outer Membrane in an organism or community that the file does not name
Subsystem of SRR9205559.asm1 (Gibbons-Lab/2021_microbiome_course_data), a genome-scale metabolic model of an organism or community that the file does not name. It holds 45 reactions and 7 genes.
The model file names no subsystems; reactions are grouped by the subsystem or pathway that their identifiers have in BiGG, VMH, KEGG or MetaCyc, so a group may be only a fragment of its pathway.

reaction | equation | compartment | EC | gene rule | PMID
1,4-alpha-D-glucan transport via diffusion (extracellular to periplasm) irreversible | 1,4-alpha-D-glucan [extracellular space] => 1,4-alpha-D-glucan [periplasm] | several | 2.4.1.161 | - | -
2 5 diketo D gluconate transport via diffusion  extracellular to periplasm | 2,5-diketo-D-gluconate [extracellular space] <=> 2,5-diketo-D-gluconate [periplasm] | several | - | - | -
Ketogluconate transport via diffusion  extracellular to periplasm | 2-Dehydro-D-gluconate [extracellular space] <=> 2-Dehydro-D-gluconate [periplasm] | several | - | - | -
3-methylbutanoic acid transport via diffusion (extracellular to periplasm) | 3-Methylbutanoic acid [extracellular space] <=> 3-Methylbutanoic acid [periplasm] | several | - | - | -
4 Oxopentanoate transport via diffusion | 4 Oxopentanoate [extracellular space] <=> 4 Oxopentanoate [periplasm] | several | - | - | -
Ampicilin transport  extracellular | Ampicillin [extracellular space] <=> Ampicillin [periplasm] | several | - | - | -
L Carnosine transport via diffusion  extracellular to periplasm | L-Carnosine [extracellular space] <=> L-Carnosine [periplasm] | several | - | - | -
Chloramphenicol transport via TolC system | Chloramphenicol [periplasm] + H+ [periplasm] => Chloramphenicol [extracellular space] + H+ [cytosol] | several | - | k141_4_8 or (k141_42_11 and k141_92_29) or (k141_24_35 and k141_42_11 and k141_92_29) | -
Co transport via diffusion (extracellular to periplasm) | Carbon monoxide [extracellular space] <=> Carbon monoxide [periplasm] | several | - | none (spontaneous) | -
Doxorubicin transport via TolC system | Doxorubicin [periplasm] + H+ [periplasm] => Doxorubicin [extracellular space] + H+ [cytosol] | several | - | k141_42_11 and k141_92_29 | -
Ferric-dicitrate transport via ton system (extracellular) | Fe(III)dicitrate [extracellular space] + H+ [periplasm] => Fe(III)dicitrate [periplasm] + H+ [cytosol] | several | - | k141_77_47 | -
Fe-enterobactin transport via ton system (extracellular) | Fe-enterobactin [extracellular space] + H+ [periplasm] => Fe-enterobactin [periplasm] + H+ [cytosol] | several | - | k141_77_57 | -
Fusidic acid transport via TolC system | Fusidic acid [periplasm] + H+ [periplasm] => Fusidic acid [extracellular space] + H+ [cytosol] | several | - | k141_42_11 and k141_92_29 | -
Glutarate transport via diffusion  extracellular to periplasm | Glutarate [extracellular space] <=> Glutarate [periplasm] | several | - | - | -
Bicarbonate transport via diffusion (extracellular to periplasm) | Bicarbonate [extracellular space] <=> Bicarbonate [periplasm] | several | - | - | -
Heptanoate transport via diffusion  extracellular to periplasm | Heptanoate [extracellular space] => Heptanoate [periplasm] | several | - | - | -
Maltohexaose transport via diffusion (extracellular to periplasm) irreversible | Maltohexaose [extracellular space] => Maltohexaose [periplasm] | several | - | - | -
MaltoseMaltotriose transport via diffusion (extracellular to periplasm) irreversible | Maltose [extracellular space] => Maltose [periplasm] | several | - | - | -
1-O-methyl-Beta-D-glucuronate via diffusion (extracellular) | 1-O-methyl-Beta-D-glucuronate [extracellular space] <=> 1-O-methyl-Beta-D-glucuronate [periplasm] | several | - | - | -
M xylene  outer membrane porin transport | M-Xylene [extracellular space] <=> M-Xylene [periplasm] | several | - | - | -
Nitrogen exchange, diffusion (extra-organism to periplasm) | Nitrogen [extracellular space] <=> Nitrogen [periplasm] | several | - | - | -
1  Phenyldecanoic acid transport via diffusion  extracellular to periplasm | 10 Phenyldecanoic acid [extracellular space] => 10 Phenyldecanoic acid [periplasm] | several | - | - | -
7 Phenylheptanoic acid transport via diffusion  extracellular to periplasm | 7 Phenylheptanoic acid [extracellular space] => 7 Phenylheptanoic acid [periplasm] | several | - | - | -
6 Phenylhexanoic transport via diffusion  extracellular to periplasm | 6 Phenylhexanoic acid [extracellular space] => 6 Phenylhexanoic acid [periplasm] | several | - | - | -
9 Phenylnonanoic acid transport via diffusion  extracellular to periplasm | 9 Phenylnonanoic acid [extracellular space] => 9 Phenylnonanoic acid [periplasm] | several | - | - | -
8 Phenyloctanoic acid transport via diffusion  extracellular to periplasm | 8 Phenyloctanoic acid [extracellular space] => 8 Phenyloctanoic acid [periplasm] | several | - | - | -
5 Phenylvaleric acid transport via diffusion  extracellular to periplasm | 5 phenylvaleric acid [extracellular space] => 5 phenylvaleric acid [periplasm] | several | - | - | -
Pentanoate transport via diffusion (extracellular to periplasm) | Pentanoate [extracellular space] <=> Pentanoate [periplasm] | several | - | - | -
P xylene  outer membrane porin transport | P-methyltoluene [extracellular space] <=> P-methyltoluene [periplasm] | several | - | - | -
R 3 Hydroxy acid transport diffusion C70  extracellular to periplasm | 3 hydroxyheptanoic acid [periplasm] <=> 3 hydroxyheptanoic acid [extracellular space] | several | - | - | -
R 3 Hydroxyphenyl acid transport diffusion C100  extracellularperiplasm | 3 Hydroxy 10 phenyldecanoic acid [periplasm] <=> 3 Hydroxy 10 phenyldecanoic acid [extracellular space] | several | - | - | -
R 3 Hydroxyphenyl acid transport diffusion C50  extracellularperiplasm | 3 Hydroxy 5 phenylpentanoic acic [periplasm] <=> 3 Hydroxy 5 phenylpentanoic acic [extracellular space] | several | - | - | -
R 3 Hydroxyphenyl acid transport diffusion C60  extracellularperiplasm | 3 Hydroxy 6 phenylhexanoic acid [periplasm] <=> 3 Hydroxy 6 phenylhexanoic acid [extracellular space] | several | - | - | -
R 3 Hydroxyphenyl acid transport diffusion C70  extracellularperiplasm | 3 Hydroxy 7 phenylheptanoic acid [periplasm] <=> 3 Hydroxy 7 phenylheptanoic acid [extracellular space] | several | - | - | -
R 3 Hydroxyphenyl acid transport diffusion C80  extracellularperiplasm | 3 Hydroxy 8 phenyloctanoic acid [periplasm] <=> 3 Hydroxy 8 phenyloctanoic acid [extracellular space] | several | - | - | -
R 3 Hydroxyphenyl acid transport diffusion C90  extracellularperiplasm | 3 Hydroxy 9 phenylnonanoic acid [periplasm] <=> 3 Hydroxy 9 phenylnonanoic acid [extracellular space] | several | - | - | -
Salmochelin S4 Fe III transport via ton system extracellular | H+ [periplasm] + Salmochelin-S4-Fe-III [extracellular space] => H+ [cytosol] + Salmochelin-S4-Fe-III [periplasm] | several | - | k141_77_47 | -
Siroheme ton dependend transport system  extracellular to periplasm | H+ [periplasm] + Siroheme [extracellular space] => H+ [cytosol] + Siroheme [periplasm] | several | - | k141_91_42 | -
Trinitrotoluene transport via diffusion  extracellular to periplasm  irreversible | 2 4 6 Trinitrotoluene [extracellular space] => 2 4 6 Trinitrotoluene [periplasm] | several | - | - | -
Toluene  outer membrane porin transport | Toluene [extracellular space] <=> Toluene [periplasm] | several | - | - | -
Tetracycline transport via TolC system | H+ [periplasm] + Tetracycline [periplasm] => H+ [cytosol] + Tetracycline [extracellular space] | several | - | k141_4_8 or (k141_42_11 and k141_92_29) or (k141_24_35 and k141_42_11 and k141_92_29) | -
Novobiocin transport via diffusion (extracellular to periplasm) | Novobiocin [extracellular space] <=> Novobiocin [periplasm] | several | - | none (spontaneous) | -
Novobiocin transport via TolC system | H+ [periplasm] + Novobiocin [periplasm] => H+ [cytosol] + Novobiocin [extracellular space] | several | - | k141_42_11 and k141_92_29 | -
Protoheme transport irreversible out via diffusion (periplasm to extracellular) | Protoheme [periplasm] => Protoheme [extracellular space] | several | - | - | -
Heme ton dependend transport system  extracellular to periplasm | H+ [periplasm] + Protoheme [extracellular space] => H+ [cytosol] + Protoheme [periplasm] | several | - | k141_91_42 | -